1352.14893 (emmamglass/ProbioticsAndWomensHealth): Galactose metabolism
Organism: an organism or community that the file does not name
24 reactions and 32 genes.
The model file names no subsystems; reactions are grouped by the subsystem or pathway that their identifiers have in BiGG, VMH, KEGG or MetaCyc, so a group may be only a fragment of its pathway.
The model names genes by KEGG entries, such as pmw:B2K_29645. These are probably homologs, not this organism's own genes.

1. Lactose galactohydrolase (rxn35560_c), EC 3.2.1.108
   beta-Lactose + H2O <=> beta D-Galactose + ALPHA-D-GLUCOSE  (cytosol)
   Genes: pmw:B2K_29645 or efau:EFAU085_01667 or efc:EFAU004_01583 or fmg:HYN48_03960

2. Melibiose Galactohydrolase (rxn15139_c), EC 3.2.1.22
   Melibiose + H2O <=> alpha-D-Galactose + ALPHA-D-GLUCOSE  (cytosol)
   Genes: efc:EFAU004_01585

3. R06070 (rxn38342_c), EC 3.2.1.-, 3.2.1.22
   Melitose + H2O <=> Sucrose + alpha-D-Galactose  (cytosol)
   Genes: efc:EFAU004_01585

4. Sucrose Alpha-Glucohydrolase (rxn33488_c), EC 3.2.1.10, 3.2.1.20, 3.2.1.26
   H2O + Sucrose <=> D-Fructose + ALPHA-D-GLUCOSE  (cytosol)
   Genes: ecas:ECBG_03033 or cbe:Cbei_0735 or efc:EFAU004_00916

5. Stachyose Fructohydrolase (rxn33560_c), EC 3.2.1.26
   H2O + Stachyose <=> D-Fructose + Manninotriose  (cytosol)
   Genes: ecas:ECBG_03033

6. Raffinose Fructohydrolase (rxn31954_c), EC 3.2.1.26
   H2O + Melitose <=> D-Fructose + Melibiose  (cytosol)
   Genes: ecas:ECBG_03033

7. Manninotriose Galactohydrolase (rxn34778_c), EC 3.2.1.22
   Manninotriose + H2O <=> Galactose + Melibiose  (cytosol)
   Genes: efc:EFAU004_01585

8. Galactosylglycerol Galactohydrolase (rxn34772_c), EC 3.2.1.22
   Galactosylglycerol + H2O <=> Glycerol + Galactose  (cytosol)
   Genes: efc:EFAU004_01585

9. Melibiitol Galactohydrolase (rxn34777_c), EC 3.2.1.22
   Melibiitol + H2O <=> Sorbitol + Galactose  (cytosol)
   Genes: efc:EFAU004_01585

10. Epimelibiose Galactohydrolase (rxn34769_c), EC 3.2.1.22
   Epimelibiose + H2O <=> D-Mannose + Galactose  (cytosol)
   Genes: efc:EFAU004_01585

11. 3-O-Alpha-D-Galactosyl-1D-Myo-Inositol Galactohydrolase (rxn34779_c), EC 3.2.1.22
   Galactinol + H2O <=> Galactose + L-Inositol  (cytosol)
   Genes: efc:EFAU004_01585

12. ATP:D-galactose 1-phosphotransferase (rxn34770_c), EC 2.7.1.6
   ATP + Galactose <=> ADP + H+ + D-Galactose 1-phosphate  (cytosol)
   Genes: efc:EFAU004_00481

13. UDPglucose:alpha-D-galactose-1-phosphate uridylyltransferase (rxn00701_c), EC 2.7.7.12
   D-Galactose 1-phosphate + UDP-glucose <=> UDP-galactose + Glucose-1-phosphate  (cytosol)
   Genes: efm:M7W_1174

14. 4-epimerase (rxn38829_c), EC 5.1.3.2
   UDP-glucose <=> UDP-galactose  (cytosol)
   Genes: efm:M7W_1407 or efm:M7W_1173 or baco:OXB_0094

15. R03634 (rxn38341_c), EC 3.2.1.22
   Stachyose + H2O <=> Melitose + alpha-D-Galactose  (cytosol)
   Genes: efc:EFAU004_01585

16. Protein-N(pai)-phosphohistidine:sugar N(pai)-phosphotransferase (rxn15459_c), EC 2.7.1.69
   beta-Lactose + Protein N-pros-phosphohistidine <=> Lactose-6-phosphate + Protein histidine  (cytosol)
   Genes: ssv:SSU98_1050 or eft:M395_00605 or lalw:BTM29_01680 or suh:SAMSHR1132_20220 or efc:EFAU004_00041 or eat:EAT1b_1051 or sha:SH0847 or efc:EFAU004_00040 or srat:FY406_10210 or efu:HMPREF0351_10031 or laca:LAC1533_0055

17. Lactose 6-phosphate 6-phosphogalactohydrolase (rxn02332_c), EC 3.2.1.85
   H2O + Lactose-6-phosphate <=> 6-Phospho-D-galactose + beta-D-Glucose  (cytosol)
   Genes: efc:EFAU004_00039

18. Protein-N(pai)-phosphohistidine:N-Acetyl-D-galactosamine N(pai)-phosphotransferase (rxn15728_c), EC 2.7.1.69
   N-Acetyl-beta-D-galactosamine + Protein N-pros-phosphohistidine <=> N-Acetyl-D-galactosamine 6-phosphate + Protein histidine  (cytosol)
   Genes: fmo:C4N19_04685

19. Protein-N(pai)-phosphohistidine:sugar N(pai)-phosphotransferase (rxn06934_c), EC 2.7.1.69
   Dulcose + Protein N-pros-phosphohistidine <=> Galactitol 1-phosphate + Protein histidine  (cytosol)
   Genes: has:Halsa_0653

20. CTP:D-Tagatose 6-phosphate 1-phosphotransferase (rxn32803_c), EC 2.7.1.11
   D-Tagatose 6-phosphate + CTP <=> H+ + CDP + D-Tagatose 1,6-biphosphate  (cytosol)
   Genes: efc:EFAU004_01292

21. D-Tagatose 1,6-Bisphosphate D-Glyceraldehyde-3-Phosphate-Lyase (Glycerone-Phosphate-Forming) (rxn00787_c), EC 4.1.2.40
   D-Tagatose 1,6-biphosphate <=> Glycerone-phosphate + Glyceraldehyde3-phosphate  (cytosol)
   Genes: sus:Acid_1436 or efm:M7W_1042 or eav:EH197_10225

22. ITP:D-Tagatose 6-phosphate 1-phosphotransferase (rxn32571_c), EC 2.7.1.11
   ITP + D-Tagatose 6-phosphate <=> H+ + IDP + D-Tagatose 1,6-biphosphate  (cytosol)
   Genes: efc:EFAU004_01292

23. UTP:D-Tagatose 6-phosphate 1-phosphotransferase (rxn32492_c), EC 2.7.1.11
   UTP + D-Tagatose 6-phosphate <=> UDP + H+ + D-Tagatose 1,6-biphosphate  (cytosol)
   Genes: efc:EFAU004_01292

24. ATP:D-tagatose-6-phosphate 1-phosphotransferase (rxn33087_c), EC 2.7.1.11, 2.7.1.144, 2.7.1.56
   ATP + D-Tagatose 6-phosphate <=> ADP + H+ + D-Tagatose 1,6-biphosphate  (cytosol)
   Genes: efc:EFAU004_01292 or eav:EH197_10230